One subsystem of 0349f526-7816-4a7d-9967-1f75dd9ff00a (blhansen/GEM_method_review), a genome-scale metabolic model of an organism or community that the file does not name: 12 reactions and 8 genes.
The model file names no subsystems; reactions are grouped by the subsystem or pathway that their identifiers have in BiGG, VMH, KEGG or MetaCyc, so a group may be only a fragment of its pathway.

1. Aminobutyraldehyde dehydrogenase, EC 1.2.1.-, 1.2.1.19, 1.2.1.3
   4-ammoniobutanal + water + NAD(1-) => gamma-aminobutyric acid + 2 proton + NADH(2-)  (cytoplasm)
   Genes: HGNC:412

2. adenosylmethionine decarboxylase, EC 4.1.1.50
   S-adenosyl-L-methionine + proton => S-adenosylmethioninaminium + carbon dioxide  (cytoplasm)
   Genes: HGNC:457

3. spermidine synthase, EC 2.5.1.16
   S-adenosylmethioninaminium + 1,4-butanediammonium => 5'-S-methyl-5'-thioadenosine + proton + spermidine(3+)  (cytoplasm)
   Genes: HGNC:11296

4. argininosuccinate synthase, EC 6.3.4.5
   L-aspartate(1-) + ATP(4-) + L-citrulline => AMP(2-) + (N(omega)-L-arginino)succinate(1-) + proton + diphosphate(3-)  (cytoplasm)
   Genes: HGNC:758

5. argininosuccinate lyase, EC 4.3.2.1
   (N(omega)-L-arginino)succinate(1-) <=> L-argininium(1+) + fumarate(2-)  (cytoplasm)
   Genes: HGNC:746

6. L-1-pyrroline-3-hydroxy-5-carboxylate dehydrogenase, EC 1.2.1.88, 1.5.1, 1.5.1.12
   (3R,5S)-1-pyrroline-3-hydroxy-5-carboxylic acid + 2 water + NAD(1-) => erythro-4-hydroxy-L-glutamate(1-) + proton + NADH(2-)  (mitochondrion)
   Genes: HGNC:406

7. L-erythro-4-Hydroxyglutamate:2-oxoglutarate aminotransferase 2, mitochondrial
   erythro-4-hydroxy-L-glutamate(1-) + oxaloacetate(2-) => 4-hydroxy-2-oxoglutarate(2-) + L-aspartate(1-)  (mitochondrion)
   Genes: HGNC:4433

8. 2-dehydro-3-deoxy-phosphogluconate aldolase, mitochondrial, EC 4.1.3.16, 4.1.3.42
   4-hydroxy-2-oxoglutarate(2-) <=> glyoxylate + pyruvate  (mitochondrion)

9. L-erythro-4-Hydroxyglutamate:2-oxoglutarate aminotransferase, mitochondrial, EC 2.6.1.23
   2-oxoglutarate(2-) + erythro-4-hydroxy-L-glutamate(1-) => 4-hydroxy-2-oxoglutarate(2-) + L-glutamate(1-)  (mitochondrion)
   Genes: HGNC:4433

10. pyrroline-5-carboxylate reductase (m), EC 1.5.1.2
   1-pyrroline-5-carboxylate + 2 proton + NADPH(4-) => NADP(3-) + L-proline  (mitochondrion)
   Genes: HGNC:9721

11. L-1-Pyrroline-3-hydroxy-5-carboxylate:NADP+ oxidoreductase Arginine and proline metabolism EC:1.5.1.12, EC 1.2.1.88
   (3R,5S)-1-pyrroline-3-hydroxy-5-carboxylic acid + 2 water + NADP(3-) => erythro-4-hydroxy-L-glutamate(1-) + proton + NADPH(4-)  (mitochondrion)
   Genes: HGNC:406

12. proline oxidase (NAD), mitochondrial, EC 1.5.1.2, 1.5.99.8
   NAD(1-) + L-proline => 1-pyrroline-5-carboxylate + 2 proton + NADH(2-)  (mitochondrion)

Genes: HGNC:412, HGNC:457, HGNC:746, HGNC:758, HGNC:4433, HGNC:9721, HGNC:406, HGNC:11296

Subsystem: Arginine and proline metabolism